Path2Models BMID000000140941: Glutathione metabolism
Organism: Clostridium tetani (strain Massachusetts / E88)
7 reactions and 9 genes.
The model assigns no subsystems; reactions are grouped by the KEGG pathway of their KEGG reaction, so a group may be only a fragment of its pathway. Arrows are two-way because the pipeline did not curate directions.

- CO(2) + D-ribulose 5-phosphate(2-) + NADPH <-> 6-phosphonatooxy-D-gluconate + NADP(+) in the intracellular. 6-phospho-D-gluconate:NADP+ 2-oxidoreductase (decarboxylating) (EC 1.1.1.-, 1.1.1.44), encoded by gndA [CTC01865] or MetaCyc_GJAM_1713_MONOMER.
- H(+) + 6-O-phosphono-D-glucono-1,5-lactone + NADPH <-> NADP(+) + beta-D-glucose 6-phosphate(2-) in the intracellular. D-glucose-6-phosphate:NADP+ 1-oxidoreductase (EC 1.1.1.49), encoded by zwf [CTC01864] or MetaCyc_GJAM_1712_MONOMER.
- H(+) + 5'-S-methyl-5'-thioadenosine + spermine(4+) <-> spermidine(3+) + S-adenosylmethioninaminium in the intracellular. S-adenosylmethioninamine:spermidine 3-aminopropyltransferase (EC 2.5.1.16, 2.5.1.22), encoded by speE [CTC02249].
- H(+) + spermidine(3+) + 5'-S-methyl-5'-thioadenosine <-> putrescine + S-adenosylmethioninaminium in the intracellular. S-adenosylmethioninamine:putrescine 3-aminopropyltransferase (EC 2.5.1.16), encoded by speE [CTC02249] or MetaCyc_GJAM_2063_MONOMER.
- H(+) + 5'-S-methyl-5'-thioadenosine + aminopropylcadaverine <-> S-adenosylmethioninaminium + cadaverine in the intracellular. S-adenosylmethioninamine:cadaverine 3-aminopropyltransferase (EC 2.5.1.16), encoded by speE [CTC02249].
- H2O + L-cysteinylglycine <-> glycine + L-cysteine zwitterion in the intracellular. L-cysteinylglycine dipeptidase (EC 3.4.11.1, 3.4.11.2, 3.4.11.23, 3.4.13.-, 3.4.13.18, 3.4.13.3), encoded by CTC_RS05085 [CTC01012] or CTC_RS09590 [CTC01866] or CTC_RS11890 [CTC02317].
- H2O + R-S-Cysteinylglycine <-> S-alkyl-L-cysteine + glycine in the intracellular. R04951 (EC 3.4.11.1, 3.4.11.2, 3.4.11.23, 3.4.13.-), encoded by CTC_RS05085 [CTC01012] or CTC_RS09590 [CTC01866] or CTC_RS11890 [CTC02317].

Genes: gndA, MetaCyc_GJAM_1713_MONOMER, zwf, MetaCyc_GJAM_1712_MONOMER, speE, MetaCyc_GJAM_2063_MONOMER, CTC_RS05085, CTC_RS09590, CTC_RS11890